Cardiolipin Biosynthesis CL(i-14:0/i-12:0/a-25:0/i-17:0) (SMP0061748, PW062700)

Organism: Homo sapiens
Category: Metabolite Pathway / Disease

Summary:
Cardiolipin (CL) is an important component of the inner mitochondrial membrane where it constitutes about 20% of the total lipid composition. It is essential for the optimal function of numerous enzymes that are involved in mitochondrial energy metabolism. (Wikipedia) Cardiolipin biosynthesis occurs mainly in the mitochondria, but there also exists an alternative synthesis route for CDP-diacylglycerol that takes place in the endoplasmic reticulum. This second route may supplement this pathway. All membrane-localized enzymes are coloured dark green in the image. First, dihydroxyacetone phosphate (or glycerone phosphate) from glycolysis is used by the cytosolic enzyme glycerol-3-phosphate dehydrogenase [NAD(+)] to synthesize sn-glycerol 3-phosphate. Second, the mitochondrial outer membrane enzyme glycerol-3-phosphate acyltransferase esterifies an acyl-group to the sn-1 position of sn-glycerol 3-phosphate to form 1-acyl-sn-glycerol 3-phosphate (lysophosphatidic acid or LPA). Third, the enzyme 1-acyl-sn-glycerol-3-phosphate acyltransferase converts LPA into phosphatidic acid (PA or 1,2-diacyl-sn-glycerol 3-phosphate) by esterifying an acyl-group to the sn-2 position of the glycerol backbone. PA is then transferred to the inner mitochondrial membrane to continue cardiolipin synthesis. Fourth, magnesium-dependent phosphatidate cytidylyltransferase catalyzes the conversion of PA into CDP-diacylglycerol. Fifth, CDP-diacylglycerol--glycerol-3-phosphate 3-phosphatidyltransferase synthesizes phosphatidylglycerophosphate (PGP). Sixth, phosphatidylglycerophosphatase and protein-tyrosine phosphatase dephosphorylates PGP to form phosphatidylglycerol (PG). Last, cardiolipin synthase catalyzes the synthesis of cardiolipin by transferring a phosphatidyl group from a second CDP-diacylglycerol to PG. It requires a divalent metal cation cofactor. Newly synthesized cardiolipins undergo remodeling, a process carried out by the enzyme tafazzin. A mutated tafazzin gene disrupts this post-synthetic remodeling and causes Barth syndrome (BTHS), an X-linked human disease (PMID: 16973164). BTHS patients seem to lack acyl specificity and consequently, many potential cardiolipin species can exist (PMID: 16226238).

Reactions and transport:
1. NADH + Dihydroxyacetone phosphate + Hydrogen Ion => NAD + Glycerol 3-phosphate; catalyst: Glycerol-3-phosphate dehydrogenase [NAD(+)], cytoplasmic (GPD1)
2. Isotetradecanoyl-CoA + Glycerol 3-phosphate => Coenzyme A + LPA(i-14:0/0:0); catalyst: Glycerol-3-phosphate acyltransferase 1, mitochondrial (GPAM)
3. LPA(i-14:0/0:0) + Isododecanoyl-CoA => Coenzyme A + PA(i-14:0/i-12:0); catalyst: 1-acyl-sn-glycerol-3-phosphate acyltransferase epsilon (AGPAT5)
4. PA(i-14:0/i-12:0) + Cytidine triphosphate => CDP-DG(i-14:0/i-12:0) + Pyrophosphate; catalyst: Phosphatidate cytidylyltransferase 2 (CDS2); EC 2.7.7.41
5. CDP-DG(i-14:0/i-12:0) + Glycerol 3-phosphate => Cytidine monophosphate + PGP(i-14:0/i-12:0); catalyst: CDP-diacylglycerol--glycerol-3-phosphate 3-phosphatidyltransferase, mitochondrial (PGS1); EC 2.7.8.5
6. Water + PGP(i-14:0/i-12:0) => PG(i-14:0/i-12:0) + Phosphate; catalyst: Phosphatidylglycerophosphatase and protein-tyrosine phosphatase 1 (PTPMT1)
7. PG(i-14:0/i-12:0) + CDP-DG(a-25:0/i-17:0) => Cytidine monophosphate + CL(i-14:0/i-12:0/a-25:0/i-17:0); catalyst: Cardiolipin synthase (CRLS1)

Linked pathways:
Glycolysis via Dihydroxyacetone phosphate

Proteins:
Phosphatidate cytidylyltransferase 2 (CDS2, O95674); Cardiolipin synthase (CRLS1, Q9UJA2); CDP-diacylglycerol--glycerol-3-phosphate 3-phosphatidyltransferase, mitochondrial (PGS1, Q32NB8); Glycerol-3-phosphate acyltransferase 1, mitochondrial (GPAM, Q9HCL2); Glycerol-3-phosphate dehydrogenase [NAD(+)], cytoplasmic (GPD1, P21695); Phosphatidylglycerophosphatase and protein-tyrosine phosphatase 1 (PTPMT1, Q8WUK0); 1-acyl-sn-glycerol-3-phosphate acyltransferase epsilon (AGPAT5, Q9NUQ2)

Metabolites:
CDP-DG(a-25:0/i-17:0); CDP-DG(i-14:0/i-12:0); CL(i-14:0/i-12:0/a-25:0/i-17:0); Coenzyme A; Cytidine monophosphate; Cytidine triphosphate; Dihydroxyacetone phosphate; Glycerol 3-phosphate; Hydrogen Ion; Isododecanoyl-CoA; Isotetradecanoyl-CoA; LPA(i-14:0/0:0); NAD; NADH; PA(i-14:0/i-12:0); PG(i-14:0/i-12:0); PGP(i-14:0/i-12:0); Phosphate; Pyrophosphate; Water

References:
PMID 16678169, PMID 21173190, PMID 22409430, PMID 18238778, PMID 16460752, PMID 24549054, PMID 7772607, PMID 14702039, PMID 17974005